metacyc_16_0_correct_with_REVERSE (sthiele/pyasp): superpathway of aromatic compound degradation via 3-oxoadipate
Organism: an organism or community that the file does not name
4 reactions.
The model file names no subsystems; reactions are grouped by the subsystem or pathway that their identifiers have in BiGG, VMH, KEGG or MetaCyc, so a group may be only a fragment of its pathway.

1. SHIKIMATE-PQQ-RXN
   shikimate: C7H9O5 + a quinone: => 3-dehydroshikimate: C7H7O5 + a quinol:  (CCO-CYTOSOL)

2. 3-Dehydroshikimate hydro-lyase
   3-dehydroshikimate: C7H7O5 => protocatechuate: C7H5O4 + H2O: H2O  (CCO-CYTOSOL)

3. L-Kynurenine hydrolase
   H2O: H2O + kynurenine: C10H12N2O3 => H+: H + L-alanine: C3H7NO2 + anthranilate: C7H6NO2  (CCO-CYTOSOL)

4. 4-hydroxy-2-oxopentanoate pyruvate-lyase
   4-hydroxy-2-oxopentanoate: C5H7O4 <=> acetaldehyde: C2H4O + pyruvate: C3H3O3  (CCO-CYTOSOL)